Cardiolipin Biosynthesis CL(18:2(9Z,12Z)/16:0/22:5(4Z,7Z,10Z,13Z,16Z)/16:0) (SMP0094750, PW095771)

Organism: Rattus norvegicus
Category: Metabolic

Steps:
1. NADH + Dihydroxyacetone phosphate + Hydrogen Ion => NAD + Glycerol 3-phosphate; enzyme: Glycerol-3-phosphate dehydrogenase [NAD(+)], cytoplasmic (Gpd1l)
2. Linoleoyl-CoA + Glycerol 3-phosphate => Coenzyme A + LPA(18:2(9Z,12Z)/0:0); enzyme: Glycerol-3-phosphate acyltransferase 2, mitochondrial (Gpat2)
3. Palmityl-CoA + LPA(18:2(9Z,12Z)/0:0) => Coenzyme A + PA(18:2(9Z,12Z)/16:0); enzyme: 1-acylglycerol-3-phosphate O-acyltransferase 1
4. Transport: PA(18:2(9Z,12Z)/16:0) [Mitochondrial Outer Membrane] => PA(18:2(9Z,12Z)/16:0) [Mitochondrial Inner Membrane]
5. Cytidine triphosphate + PA(18:2(9Z,12Z)/16:0) => CDP-DG(18:2(9Z,12Z)/16:0) + Pyrophosphate; enzyme: Phosphatidate cytidylyltransferase (Cds2); EC 2.7.7.41
6. CDP-DG(18:2(9Z,12Z)/16:0) + Glycerol 3-phosphate => Cytidine monophosphate + PGP(18:2(9Z,12Z)/16:0); enzyme: CDP-diacylglycerol--glycerol-3-phosphate 3-phosphatidyltransferase (Pgs1); EC 2.7.8.5
7. Water + PGP(18:2(9Z,12Z)/16:0) => PG(18:2(9Z,12Z)/16:0) + Phosphate; enzyme: Phosphatidylglycerophosphatase and protein-tyrosine phosphatase 1 (Ptpmt1)
8. PG(18:2(9Z,12Z)/16:0) + CDP-DG(22:5(4Z,7Z,10Z,13Z,16Z)/16:0) => Cytidine monophosphate + CL(18:2(9Z,12Z)/16:0/22:5(4Z,7Z,10Z,13Z,16Z)/16:0); enzyme: Cardiolipin synthase (CMP-forming) (Crls1)

Linked pathways:
Glycolysis via Dihydroxyacetone phosphate

Proteins:
Phosphatidate cytidylyltransferase (Cds2, G3V8W2); Phosphatidylglycerophosphatase and protein-tyrosine phosphatase 1 (Ptpmt1, G3V7B6); CDP-diacylglycerol--glycerol-3-phosphate 3-phosphatidyltransferase (Pgs1, D4A5W8); Cardiolipin synthase (CMP-forming) (Crls1, Q5U2V5); Glycerol-3-phosphate dehydrogenase [NAD(+)] (Gpd1l, D3ZAP9); Glycerol-3-phosphate acyltransferase 2, mitochondrial (Gpat2, D3ZI76); 1-acylglycerol-3-phosphate O-acyltransferase 1

Metabolites:
CDP-DG(18:2(9Z,12Z)/16:0); CDP-DG(22:5(4Z,7Z,10Z,13Z,16Z)/16:0); CL(18:2(9Z,12Z)/16:0/22:5(4Z,7Z,10Z,13Z,16Z)/16:0); Coenzyme A; Cytidine monophosphate; Cytidine triphosphate; Dihydroxyacetone phosphate; Glycerol 3-phosphate; Hydrogen Ion; LPA(18:2(9Z,12Z)/0:0); Linoleoyl-CoA; NAD; NADH; PA(18:2(9Z,12Z)/16:0); PG(18:2(9Z,12Z)/16:0); PGP(18:2(9Z,12Z)/16:0); Palmityl-CoA; Phosphate; Pyrophosphate; Water

Description:
Cardiolipin (CL) is an important component of the inner mitochondrial membrane where it constitutes about 20% of the total lipid composition. It is essential for the optimal function of numerous enzymes that are involved in mitochondrial energy metabolism (Wikipedia). Cardiolipin biosynthesis occurs mainly in the mitochondria, but there also exists an alternative synthesis route for CDP-diacylglycerol that takes place in the endoplasmic reticulum. This second route may supplement this pathway. All membrane-localized enzymes are coloured dark green in the image. First, dihydroxyacetone phosphate (or glycerone phosphate) from glycolysis is used by the cytosolic enzyme glycerol-3-phosphate dehydrogenase [NAD(+)] to synthesize sn-glycerol 3-phosphate. Second, the mitochondrial outer membrane enzyme glycerol-3-phosphate acyltransferase esterifies an acyl-group to the sn-1 position of sn-glycerol 3-phosphate to form 1-acyl-sn-glycerol 3-phosphate (lysophosphatidic acid or LPA). Third, the enzyme 1-acyl-sn-glycerol-3-phosphate acyltransferase converts LPA into phosphatidic acid (PA or 1,2-diacyl-sn-glycerol 3-phosphate) by esterifying an acyl-group to the sn-2 position of the glycerol backbone. PA is then transferred to the inner mitochondrial membrane to continue cardiolipin synthesis. Fourth, magnesium-dependent phosphatidate cytidylyltransferase catalyzes the conversion of PA into CDP-diacylglycerol. Fifth, CDP-diacylglycerol--glycerol-3-phosphate 3-phosphatidyltransferase synthesizes phosphatidylglycerophosphate (PGP). Sixth, phosphatidylglycerophosphatase and protein-tyrosine phosphatase dephosphorylates PGP to form phosphatidylglycerol (PG). Last, cardiolipin synthase catalyzes the synthesis of cardiolipin by transferring a phosphatidyl group from a second CDP-diacylglycerol to PG. It requires a divalent metal cation cofactor.